fatty acid elongation -- saturated in an organism or community that the file does not name
Subsystem of GCA_000297775.1 (dienerlab/2026_strain_course), a genome-scale metabolic model of an organism or community that the file does not name. It holds 88 reactions and 9 genes.

reaction | equation | compartment | EC | gene rule | PMID
Dodecanoyl-[acyl-carrier protein]:malonyl-CoA C-acyltransferase(decarboxylating, oxoacyl- and enoyl-reducing) | H+ + NADH + (2E)-Dodecenoyl-[acp] -> NAD + Dodecanoyl-ACP | cytosol | 2.3.1.85, 2.3.1.86 | JH815513_1_159 or JH815513_1_61 or JH815513_1_62 or JH815514_1_201 or JH815514_1_47 or JH815518_1_132 | -
dodecanoyl-[acyl-carrier-protein]:malonyl-[acyl-carrier-protein] C-acyltransferase (decarboxylating) | H+ + Dodecanoyl-ACP + Malonyl-acyl-carrierprotein- -> CO2 + 3-oxotetradecanoyl-acp + ACP | cytosol | 2.3.1.179, 2.3.1.41 | JH815513_1_159 or JH815513_1_288 or JH815513_1_292 or JH815513_1_61 or JH815513_1_62 or JH815514_1_201 or JH815514_1_47 | -
(3R)-3-Hydroxytetradecanoyl-[acyl-carrier-protein]:NADP+ oxidoreductase | NADP + HMA <-> H+ + NADPH + 3-oxotetradecanoyl-acp | cytosol | 2.3.1.85, 2.3.1.86 | JH815513_1_159 or JH815513_1_290 or JH815513_1_61 or JH815513_1_62 or JH815514_1_201 or JH815514_1_47 | -
(3R)-3-Hydroxybutanoyl-[acyl-carrier-protein] hydro-lyase | (R)-3-Hydroxybutanoyl-[acyl-carrier protein] -> H2O + But-2-enoyl-[acyl-carrier protein] | cytosol | 4.2.1.59 | - | -
Butyryl-[acyl-carrier protein]:malonyl-CoA C-acyltransferase(decarboxylating, oxoacyl- and enoyl-reducing) | H+ + NADH + But-2-enoyl-[acyl-carrier protein] -> NAD + Butyryl-ACP | cytosol | 2.3.1.85, 2.3.1.86 | JH815513_1_159 or JH815513_1_61 or JH815513_1_62 or JH815514_1_201 or JH815514_1_47 or JH815518_1_132 | -
butyryl-[acyl-carrier protein]:malonyl-[acyl-carrier-protein] C-acyltransferase (decarboxylating) | H+ + Butyryl-ACP + Malonyl-acyl-carrierprotein- -> CO2 + 3-Oxohexanoyl-[acp] + ACP | cytosol | 2.3.1.179, 2.3.1.41 | JH815513_1_159 or JH815513_1_288 or JH815513_1_292 or JH815513_1_61 or JH815513_1_62 or JH815514_1_201 or JH815514_1_47 | -
(3R)-3-Hydroxyhexanoyl-[acyl-carrier-protein]:NADP+ oxidoreductase | NADP + D-3-Hydroxyhexanoyl-[acp] <-> H+ + NADPH + 3-Oxohexanoyl-[acp] | cytosol | 2.3.1.85, 2.3.1.86 | JH815513_1_159 or JH815513_1_290 or JH815513_1_61 or JH815513_1_62 or JH815514_1_201 or JH815514_1_47 | -
Butyryl-[acyl-carrier protein]:malonyl-CoA C-acyltransferase(decarboxylating, oxoacyl- and enoyl-reducing and thioester-hydrolysing) | H+ + NADPH + But-2-enoyl-[acyl-carrier protein] -> NADP + Butyryl-ACP | cytosol | 1.3.1.10, 1.3.1.104, 1.3.1.39 | JH815518_1_132 | -
3-hydroxyacyl-[acyl-carrier-protein] dehydratase (n-C4:0) | (R)-3-Hydroxyacyl-[acyl-carrier protein] <-> H2O + But-2-enoyl-[acyl-carrier protein] | cytosol | 4.2.1.59 | - | -
(3R)-3-Hydroxybutanoyl-[acyl-carrier-protein] hydro-lyase | D-3-Hydroxyhexanoyl-[acp] <-> H2O + (2E)-Hexenoyl-[acp] | cytosol | 2.3.1.85, 2.3.1.86 | JH815513_1_159 or JH815513_1_61 or JH815513_1_62 or JH815514_1_201 or JH815514_1_47 | -
Hexanoyl-[acyl-carrier protein]:malonyl-CoA C-acyltransferase(decarboxylating, oxoacyl- and enoyl-reducing) | H+ + NADH + (2E)-Hexenoyl-[acp] -> NAD + Hexanoyl-ACP | cytosol | 2.3.1.85, 2.3.1.86 | JH815513_1_159 or JH815513_1_61 or JH815513_1_62 or JH815514_1_201 or JH815514_1_47 or JH815518_1_132 | -
hexanoyl-[acyl-carrier protein]:malonyl-[acyl-carrier-protein] C-acyltransferase (decarboxylating) | H+ + Hexanoyl-ACP + Malonyl-acyl-carrierprotein- -> CO2 + 3-oxooctanoyl-acp + ACP | cytosol | 2.3.1.179, 2.3.1.41 | JH815513_1_159 or JH815513_1_288 or JH815513_1_292 or JH815513_1_61 or JH815513_1_62 or JH815514_1_201 or JH815514_1_47 | -
(3R)-3-Hydroxyoctanoyl-[acyl-carrier-protein]:NADP+ oxidoreductase | NADP + (R)-3-Hydroxyoctanoyl-[acyl-carrier protein] <-> H+ + NADPH + 3-oxooctanoyl-acp | cytosol | 2.3.1.85, 2.3.1.86 | JH815513_1_159 or JH815513_1_290 or JH815513_1_61 or JH815513_1_62 or JH815514_1_201 or JH815514_1_47 | -
Hexanoyl-[acyl-carrier protein]:oxoacyl- and enoyl-reducing and thioester-hydrolysing) | H+ + NADPH + (2E)-Hexenoyl-[acp] -> NADP + Hexanoyl-ACP | cytosol | 2.3.1.85, 2.3.1.86 | JH815513_1_159 or JH815513_1_61 or JH815513_1_62 or JH815514_1_201 or JH815514_1_47 or JH815518_1_132 | -
(3R)-3-Hydroxypalmitoyl-[acyl-carrier-protein] hydro-lyase | R-3-hydroxypalmitoyl-acyl-carrierprotein- <-> H2O + (2E)-Hexadecenoyl-[acp] | cytosol | 2.3.1.85, 2.3.1.86 | JH815513_1_159 or JH815513_1_61 or JH815513_1_62 or JH815514_1_201 or JH815514_1_47 | -
Hexadecanoyl-[acyl-carrier protein]:malonyl-CoA C-acyltransferase(decarboxylating, oxoacyl- and enoyl-reducing) | H+ + NADH + (2E)-Hexadecenoyl-[acp] -> NAD + hexadecanoyl-acp | cytosol | 2.3.1.85, 2.3.1.86 | JH815513_1_159 or JH815513_1_61 or JH815513_1_62 or JH815514_1_201 or JH815514_1_47 or JH815518_1_132 | -
Hexadecanoyl-[acyl-carrier protein:malonyl-CoA C-acyltransferase(decarboxylating, oxoacyl- and enoyl-reducing and thioester-hydrolysing) | H+ + NADPH + (2E)-Hexadecenoyl-[acp] -> NADP + hexadecanoyl-acp | cytosol | 2.3.1.85, 2.3.1.86 | JH815513_1_159 or JH815513_1_61 or JH815513_1_62 or JH815514_1_201 or JH815514_1_47 or JH815518_1_132 | -
trans hexadecenoyl-[acp] reductase | H+ + NADH + (2E)-Hexadecenoyl-[acp] -> NAD + Palmitoyl-ACP | cytosol | 1.3.1.9 | JH815518_1_132 | -
3-oxoacyl-[acyl-carrier-protein] synthase (n-C18:0) | H+ + Malonyl-acyl-carrierprotein- + Palmitoyl-ACP -> CO2 + ACP + 3-Oxooctadecanoyl-[acyl-carrier protein] | cytosol | 2.3.1.179, 2.3.1.41 | JH815513_1_288 | -
3-oxoacyl-[acyl-carrier-protein] reductase (n-C18:0) | H+ + NADPH + 3-Oxooctadecanoyl-[acyl-carrier protein] <-> NADP + R-3-Hydroxyoctadecanoyl-acyl-carrierprotein- | cytosol | 1.1.1.100 | JH815513_1_290 | -
3-hydroxyacyl-[acyl-carrier-protein] dehydratase (n-C18:0) | R-3-Hydroxyoctadecanoyl-acyl-carrierprotein- -> H2O + trans-octadec-2-enoyl-[acyl-carrier protein] | cytosol | 4.2.1.59 | - | -
trans hexadecenoyl-[acp] reductase (NADPH, B-specific) | H+ + NADPH + (2E)-Hexadecenoyl-[acp] <-> NADP + Palmitoyl-ACP | cytosol | 1.3.1.10, 1.3.1.104, 1.3.1.39 | JH815518_1_132 | -
(3R)-3-Hydroxybutanoyl-[acyl-carrier-protein] hydro-lyase | (R)-3-Hydroxyoctanoyl-[acyl-carrier protein] -> H2O + (2E)-Octenoyl-[acp] | cytosol | 2.3.1.85, 2.3.1.86 | JH815513_1_159 or JH815513_1_61 or JH815513_1_62 or JH815514_1_201 or JH815514_1_47 | -
Octanoyl-[acyl-carrier protein]:malonyl-CoA C-acyltransferase(decarboxylating, oxoacyl- and enoyl-reducing) | H+ + NADH + (2E)-Octenoyl-[acp] -> NAD + Octanoyl-ACP | cytosol | 2.3.1.85, 2.3.1.86 | JH815513_1_159 or JH815513_1_61 or JH815513_1_62 or JH815514_1_201 or JH815514_1_47 or JH815518_1_132 | -
Octanoyl-[acyl-carrier protein]:malonyl-[acyl-carrier-protein] C-acyltransferase (decarboxylating) | H+ + Octanoyl-ACP + Malonyl-acyl-carrierprotein- -> CO2 + 3-oxodecanoyl-acp + ACP | cytosol | 2.3.1.179, 2.3.1.41 | JH815513_1_159 or JH815513_1_288 or JH815513_1_292 or JH815513_1_61 or JH815513_1_62 or JH815514_1_201 or JH815514_1_47 | -
(3R)-3-Hydroxydecanoyl-[acyl-carrier-protein]:NADP+ oxidoreductase | H+ + NADPH + 3-oxodecanoyl-acp -> NADP + (R)-3-Hydroxydecanoyl-[acyl-carrier protein] | cytosol | 2.3.1.85, 2.3.1.86 | JH815513_1_159 or JH815513_1_290 or JH815513_1_61 or JH815513_1_62 or JH815514_1_201 or JH815514_1_47 | -
(3R)-3-Hydroxybutanoyl-[acyl-carrier-protein] hydro-lyase | (R)-3-Hydroxydecanoyl-[acyl-carrier protein] <-> H2O + (2E)-Decenoyl-[acp] | cytosol | 2.3.1.85, 2.3.1.86 | JH815513_1_159 or JH815513_1_61 or JH815513_1_62 or JH815514_1_201 or JH815514_1_47 | -
Decanoyl-[acyl-carrier protein]:malonyl-CoA C-acyltransferase(decarboxylating, oxoacyl- and enoyl-reducing) | H+ + NADH + (2E)-Decenoyl-[acp] -> NAD + Decanoyl-ACP | cytosol | 2.3.1.85, 2.3.1.86 | JH815513_1_159 or JH815513_1_61 or JH815513_1_62 or JH815514_1_201 or JH815514_1_47 or JH815518_1_132 | -
Decanoyl-[acyl-carrier protein]:malonyl-[acyl-carrier-protein] C-acyltransferase (decarboxylating) | H+ + Decanoyl-ACP + Malonyl-acyl-carrierprotein- -> CO2 + 3-oxododecanoyl-acp + ACP | cytosol | 2.3.1.179, 2.3.1.41 | JH815513_1_159 or JH815513_1_288 or JH815513_1_292 or JH815513_1_61 or JH815513_1_62 or JH815514_1_201 or JH815514_1_47 | -
(3R)-3-Hydroxydodecanoyl-[acyl-carrier-protein]:NADP+ oxidoreductase | NADP + D-3-Hydroxydodecanoyl-[acp] <-> H+ + NADPH + 3-oxododecanoyl-acp | cytosol | 2.3.1.85, 2.3.1.86 | JH815513_1_159 or JH815513_1_290 or JH815513_1_61 or JH815513_1_62 or JH815514_1_201 or JH815514_1_47 | -
Decanoyl-[acyl-carrier protein]:malonyl-CoA C-acyltransferase(decarboxylating, oxoacyl- and enoyl-reducing and thioester-hydrolysing) | H+ + NADPH + (2E)-Decenoyl-[acp] -> NADP + Decanoyl-ACP | cytosol | 2.3.1.85, 2.3.1.86 | JH815513_1_159 or JH815513_1_61 or JH815513_1_62 or JH815514_1_201 or JH815514_1_47 or JH815518_1_132 | -
Octanoyl-[acyl-carrier protein]:malonyl-CoA C-acyltransferase(decarboxylating, oxoacyl- and enoyl-reducing and thioester-hydrolysing) | H+ + NADPH + (2E)-Octenoyl-[acp] -> NADP + Octanoyl-ACP | cytosol | 2.3.1.85, 2.3.1.86 | JH815513_1_159 or JH815513_1_61 or JH815513_1_62 or JH815514_1_201 or JH815514_1_47 or JH815518_1_132 | -
(3R)-3-Hydroxypalmitoyl-[acyl-carrier-protein] hydro-lyase | HMA <-> H2O + (2E)-Tetradecenoyl-[acp] | cytosol | 2.3.1.85, 2.3.1.86 | JH815513_1_159 or JH815513_1_61 or JH815513_1_62 or JH815514_1_201 or JH815514_1_47 | -
Tetradecanoyl-[acyl-carrier protein]:malonyl-CoA C-acyltransferase(decarboxylating, oxoacyl- and enoyl-reducing) | H+ + NADH + (2E)-Tetradecenoyl-[acp] -> NAD + Myristoyl-ACP | cytosol | 2.3.1.85, 2.3.1.86 | JH815513_1_159 or JH815513_1_61 or JH815513_1_62 or JH815514_1_201 or JH815514_1_47 or JH815518_1_132 | -
Tetradecanoyl-[acyl-carrier protein]:malonyl-[acyl-carrier-protein] C-acyltransferase (decarboxylating) | H+ + Myristoyl-ACP + Malonyl-acyl-carrierprotein- -> CO2 + 3-oxohexadecanoyl-acp + ACP | cytosol | 2.3.1.179, 2.3.1.41 | JH815513_1_159 or JH815513_1_288 or JH815513_1_292 or JH815513_1_61 or JH815513_1_62 or JH815514_1_201 or JH815514_1_47 | -
(3R)-3-Hydroxypalmitoyl-[acyl-carrier-protein]:NADP+ oxidoreductase | NADP + R-3-hydroxypalmitoyl-acyl-carrierprotein- <-> H+ + NADPH + 3-oxohexadecanoyl-acp | cytosol | 2.3.1.85, 2.3.1.86 | JH815513_1_159 or JH815513_1_290 or JH815513_1_61 or JH815513_1_62 or JH815514_1_201 or JH815514_1_47 | -
Tetradecanoyl-[acyl-carrier protein]:malonyl-CoA C-acyltransferase(decarboxylating, oxoacyl- and enoyl-reducing and thioester-hydrolysing) | H+ + NADPH + (2E)-Tetradecenoyl-[acp] -> NADP + Myristoyl-ACP | cytosol | 2.3.1.85, 2.3.1.86 | JH815513_1_159 or JH815513_1_61 or JH815513_1_62 or JH815514_1_201 or JH815514_1_47 or JH815518_1_132 | -
(3R)-3-Hydroxybutanoyl-[acyl-carrier protein]:NADP+ oxidoreductase | NADP + (R)-3-Hydroxybutanoyl-[acyl-carrier protein] <-> H+ + NADPH + Acetoacetyl-ACP | cytosol | 2.3.1.85, 2.3.1.86 | JH815513_1_159 or JH815513_1_290 or JH815513_1_61 or JH815513_1_62 or JH815514_1_201 or JH815514_1_47 | -
Acyl-[acyl-carrier-protein]:malonyl-[acyl-carrier-protein] C-acyltransferase (decarboxylating) | H+ + Malonyl-acyl-carrierprotein- + Acetyl-ACP -> CO2 + Acetoacetyl-ACP + ACP | cytosol | 2.3.1.179, 2.3.1.41 | JH815513_1_159 or JH815513_1_288 or JH815513_1_292 or JH815513_1_61 or JH815513_1_62 or JH815514_1_201 or JH815514_1_47 | -
Dodecanoyl-[acyl-carrier protein]: malonyl-CoA C-acyltransferase(decarboxylating, oxoacyl- and enoyl-reducing and thioester-hydrolysing) | H+ + NADPH + (2E)-Dodecenoyl-[acp] -> NADP + Dodecanoyl-ACP | cytosol | 2.3.1.85, 2.3.1.86 | JH815513_1_159 or JH815513_1_61 or JH815513_1_62 or JH815514_1_201 or JH815514_1_47 or JH815518_1_132 | -
4-methyl-3-oxo-hexanoyl-ACP:NADP+ oxidoreductase | H+ + NADPH + 4-methyl-3-oxo-hexanoyl-ACP <-> NADP + 4-methyl-3-hydroxy-hexanoyl-ACP | cytosol | 1.1.1.100 | JH815513_1_290 | -
6-methyl-3-oxo-octanoyl-ACP:NADP+ oxidoreductase | H+ + NADPH + 6-methyl-3-oxo-octanoyl-ACP <-> NADP + 6-methyl-3-hydroxy-octanoyl-ACP | cytosol | 1.1.1.100 | JH815513_1_290 | -
8-methyl-3-oxo-decanoyl-ACP:NADP+ oxidoreductase | H+ + NADPH + 8-methyl-3-oxo-decanoyl-ACP <-> NADP + 8-methyl-3-hydroxy-decanoyl-ACP | cytosol | 1.1.1.100 | JH815513_1_290 | -
10-methyl-3-oxo-dodecanoyl-ACP:NADP+ oxidoreductase | H+ + NADPH + 10-methyl-3-oxo-dodecanoyl-ACP <-> NADP + 10-methyl-3-hydroxy-dodecanoyl-ACP | cytosol | 1.1.1.100 | JH815513_1_290 | -
12-methyl-3-oxo-tetra-decanoyl-ACP:NADP+ oxidoreductase | H+ + NADPH + 12-methyl-3-oxo-tetra-decanoyl-ACP <-> NADP + 12-methyl-3-hydroxy-tetra-decanoyl-ACP | cytosol | 1.1.1.100 | JH815513_1_290 | -
14-methyl-3-oxo-hexa-decanoyl-ACP:NADP+ oxidoreductase | H+ + NADPH + 14-methyl-3-oxo-hexa-decanoyl-ACP <-> NADP + 14-methyl-3-hydroxy-hexa-decanoyl-ACP | cytosol | 1.1.1.100 | JH815513_1_290 | -
5-methyl-3-oxo-hexanoyl-ACP:NADP+ oxidoreductase | H+ + NADPH + 5-methyl-3-oxo-hexanoyl-ACP <-> NADP + 5-methyl-3-hydroxy-hexanoyl-ACP | cytosol | 1.1.1.100 | JH815513_1_290 | -
7-methyl-3-oxo-octanoyl-ACP:NADP+ oxidoreductase | H+ + NADPH + 7-methyl-3-oxo-octanoyl-ACP <-> NADP + 7-methyl-3-hydroxy-octanoyl-ACP | cytosol | 1.1.1.100 | JH815513_1_290 | -
9-methyl-3-oxo-decanoyl-ACP:NADP+ oxidoreductase | H+ + NADPH + 9-methyl-3-oxo-decanoyl-ACP <-> NADP + 9-methyl-3-hydroxy-decanoyl-ACP | cytosol | 1.1.1.100 | JH815513_1_290 | -
11-methyl-3-oxo-dodecanoyl-ACP:NADP+ oxidoreductase | H+ + NADPH + 11-methyl-3-oxo-dodecanoyl-ACP <-> NADP + 11-methyl-3-hydroxy-dodecanoyl-ACP | cytosol | 1.1.1.100 | JH815513_1_290 | -
13-methyl-3-oxo-tetra-decanoyl-ACP:NADP+ oxidoreductase | H+ + NADPH + 13-methyl-3-oxo-tetra-decanoyl-ACP <-> NADP + 13-methyl-3-hydroxy-tetra-decanoyl-ACP | cytosol | 1.1.1.100 | JH815513_1_290 | -
15-methyl-3-oxo-hexa-decanoyl-ACP:NADP+ oxidoreductase | H+ + NADPH + 15-methyl-3-oxo-hexa-decanoyl-ACP <-> NADP + 15-methyl-3-hydroxy-hexa-decanoyl-ACP | cytosol | 1.1.1.100 | JH815513_1_290 | -
4-methyl-3-oxo-pentanoyl-ACP:NADP+ oxidoreductase | H+ + NADPH + 4-methyl-3-oxo-pentanoyl-ACP <-> NADP + 4-methyl-3-hydroxy-pentanoyl-ACP | cytosol | 1.1.1.100 | JH815513_1_290 | -
6-methyl-3-oxo-heptanoyl-ACP:NADP+ oxidoreductase | H+ + NADPH + 6-methyl-3-oxo-heptanoyl-ACP <-> NADP + 6-methyl-3-hydroxy-heptanoyl-ACP | cytosol | 1.1.1.100 | JH815513_1_290 | -
8-methyl-3-oxo-nonanoyl-ACP:NADP+ oxidoreductase | H+ + NADPH + 8-methyl-3-oxo-nonanoyl-ACP <-> NADP + 8-methyl-3-hydroxy-nonanoyl-ACP | cytosol | 1.1.1.100 | JH815513_1_290 | -
10-methyl-3-oxo-undecanoyl-ACP:NADP+ oxidoreductase | H+ + NADPH + 10-methyl-3-oxo-undecanoyl-ACP <-> NADP + 10-methyl-3-hydroxy-undecanoyl-ACP | cytosol | 1.1.1.100 | JH815513_1_290 | -
12-methyl-3-oxo-tridecanoyl-ACP:NADP+ oxidoreductase | H+ + NADPH + 12-methyl-3-oxo-tridecanoyl-ACP <-> NADP + 12-methyl-3-hydroxy-tridecanoyl-ACP | cytosol | 1.1.1.100 | JH815513_1_290 | -
14-methyl-3-oxo-pentadecanoyl-ACP:NADP+ oxidoreductase | H+ + NADPH + 14-methyl-3-oxo-pentadecanoyl-ACP <-> NADP + 14-methyl-3-hydroxy-pentadecanoyl-ACP | cytosol | 1.1.1.100 | JH815513_1_290 | -
3-Hydroxyoctodecanoyl-ACP:NADP+ oxidoreductase | H+ + NADPH + 3-Oxooctodecanoyl-ACP <-> NADP + 3-Hydroxyoctodecanoyl-ACP | cytosol | 1.1.1.100 | JH815513_1_290 | -
acyl-[acyl-carrier-protein]:NAD+ oxidoreductase | H+ + NADH + trans-2,3-Dehydroacyl-[acyl-carrier protein] -> NAD + Acyl-[acyl-carrier protein] | cytosol | 1.3.1.9 | JH815518_1_132 | -
Acyl-[acyl-carrier protein]:NADP+ oxidoreductase (A-specific) | H+ + NADPH + trans-2,3-Dehydroacyl-[acyl-carrier protein] -> NADP + Acyl-[acyl-carrier protein] | cytosol | 1.3.1.10, 1.3.1.104, 1.3.1.39 | JH815518_1_132 | -
(3R)-3-Hydroxypalmitoyl-[acyl-carrier protein] hydro-lyase | R-3-hydroxypalmitoyl-acyl-carrierprotein- <-> H2O + 2-Hexadecenoyl-[acyl-carrier protein] | cytosol | 4.2.1.59 | - | -
rxn07579 | H+ + NADH + (2E)-Octadecenoyl-[acp] -> NAD + Stearoyl-[acyl-carrier protein] | cytosol | 1.3.1.9 | JH815518_1_132 | -
3-oxoacyl-[acyl-carrier-protein] synthase (n-C12:1) | H+ + Malonyl-acyl-carrierprotein- + cis-dec-3-enoyl-[acyl-carrier protein] -> CO2 + ACP + 3-oxo-cis-dodec-5-enoyl-[acyl-carrier protein] | cytosol | 2.3.1.179, 2.3.1.41 | JH815513_1_288 | -
3-oxoacyl-[acyl-carrier-protein] reductase (n-C12:1) | H+ + NADPH + 3-oxo-cis-dodec-5-enoyl-[acyl-carrier protein] <-> NADP + (R)-3-hydroxy-cis-dodec-5-enoyl-[acyl-carrier protein] | cytosol | 1.1.1.100 | JH815513_1_290 | -
3-hydroxyacyl-[acyl-carrier-protein] dehydratase (n-C12:1) | (R)-3-hydroxy-cis-dodec-5-enoyl-[acyl-carrier protein] -> H2O + trans-3-cis-5-dodecenoyl-[acyl-carrier protein] | cytosol | 4.2.1.59 | - | -
enoyl-[acyl-carrier-protein] reductase (NADH) (n-C12:1) | H+ + NADH + trans-3-cis-5-dodecenoyl-[acyl-carrier protein] <-> NAD + cis-dodec-5-enoyl-[acyl-carrier protein] | cytosol | 1.3.1.9 | JH815518_1_132 | -
3-oxoacyl-[acyl-carrier-protein] synthase (n-C14:1) | H+ + Malonyl-acyl-carrierprotein- + cis-dodec-5-enoyl-[acyl-carrier protein] -> CO2 + ACP + 3-oxo-cis-myristol-7-eoyl-[acyl-carrier protein] | cytosol | 2.3.1.179, 2.3.1.41 | JH815513_1_288 | -
3-oxoacyl-[acyl-carrier-protein] reductase (n-C14:1) | H+ + NADPH + 3-oxo-cis-myristol-7-eoyl-[acyl-carrier protein] <-> NADP + (R)-3-hydroxy-cis-myristol-7-eoyl-[acyl-carrier protein] | cytosol | 1.1.1.100 | JH815513_1_290 | -
3-hydroxyacyl-[acyl-carrier-protein] dehydratase (n-C14:1) | (R)-3-hydroxy-cis-myristol-7-eoyl-[acyl-carrier protein] -> H2O + trans-3-cis-7-myristoleoyl-[acyl-carrier protein] | cytosol | 4.2.1.59 | - | -
enoyl-[acyl-carrier-protein] reductase (NADH) (n-C14:1) | H+ + NADH + trans-3-cis-7-myristoleoyl-[acyl-carrier protein] <-> NAD + Tetradecenoyl-ACP | cytosol | 1.3.1.9 | JH815518_1_132 | -
3-oxoacyl-[acyl-carrier-protein] synthase (n-C16:1) | H+ + Malonyl-acyl-carrierprotein- + Tetradecenoyl-ACP -> CO2 + ACP + 3-oxo-cis-palm-9-eoyl-[acyl-carrier protein] | cytosol | 2.3.1.179, 2.3.1.41 | JH815513_1_288 | -
3-oxoacyl-[acyl-carrier-protein] reductase (n-C16:1) | H+ + NADPH + 3-oxo-cis-palm-9-eoyl-[acyl-carrier protein] <-> NADP + (R)-3-hydroxy-cis-palm-9-eoyl-[acyl-carrier protein] | cytosol | 1.1.1.100 | JH815513_1_290 | -
3-hydroxyacyl-[acyl-carrier-protein] dehydratase (n-C16:1) | (R)-3-hydroxy-cis-palm-9-eoyl-[acyl-carrier protein] -> H2O + trans-3-cis-9-palmitoleoyl-[acyl-carrier protein] | cytosol | 4.2.1.59 | - | -
enoyl-[acyl-carrier-protein] reductase (NADH) (n-C16:1) | H+ + NADH + trans-3-cis-9-palmitoleoyl-[acyl-carrier protein] <-> NAD + Hexadecenoyl-ACP | cytosol | 1.3.1.9 | JH815518_1_132 | -
3-oxoacyl-[acyl-carrier-protein] synthase (n-C18:1) | H+ + Malonyl-acyl-carrierprotein- + Hexadecenoyl-ACP -> CO2 + ACP + 3-oxo-cis-vacc-11-enoyl-[acyl-carrier protein] | cytosol | 2.3.1.179, 2.3.1.41 | JH815513_1_288 | -
3-oxoacyl-[acyl-carrier-protein] reductase (n-C18:1) | H+ + NADPH + 3-oxo-cis-vacc-11-enoyl-[acyl-carrier protein] <-> NADP + (R)-3-hydroxy-cis-vacc-11-enoyl-[acyl-carrier protein] | cytosol | 1.1.1.100 | JH815513_1_290 | -
3-hydroxyacyl-[acyl-carrier-protein] dehydratase (n-C18:1) | (R)-3-hydroxy-cis-vacc-11-enoyl-[acyl-carrier protein] -> H2O + trans-3-cis-11-vacceoyl-[acyl-carrier protein] | cytosol | 4.2.1.59 | - | -
enoyl-[acyl-carrier-protein] reductase (NADH) (n-C18:1) | H+ + NADH + trans-3-cis-11-vacceoyl-[acyl-carrier protein] <-> NAD + Octadecenoyl-ACP | cytosol | 1.3.1.9 | JH815518_1_132 | -
enoyl-[acyl-carrier-protein] reductase (NADPH) (n-C18:1) | H+ + NADPH + trans-3-cis-11-vacceoyl-[acyl-carrier protein] <-> NADP + Octadecenoyl-ACP | cytosol | 1.3.1.10, 1.3.1.104, 1.3.1.39 | JH815518_1_132 | -
enoyl-[acyl-carrier-protein] reductase (NADPH) (n-C16:1) | H+ + NADPH + trans-3-cis-9-palmitoleoyl-[acyl-carrier protein] <-> NADP + Hexadecenoyl-ACP | cytosol | 1.3.1.10, 1.3.1.104, 1.3.1.39 | JH815518_1_132 | -
enoyl-[acyl-carrier-protein] reductase (NADPH) (n-C14:1) | H+ + NADPH + trans-3-cis-7-myristoleoyl-[acyl-carrier protein] <-> NADP + Tetradecenoyl-ACP | cytosol | 1.3.1.10, 1.3.1.104, 1.3.1.39 | JH815518_1_132 | -
enoyl-[acyl-carrier-protein] reductase (NADPH) (n-C12:1) | H+ + NADPH + trans-3-cis-5-dodecenoyl-[acyl-carrier protein] <-> NADP + cis-dodec-5-enoyl-[acyl-carrier protein] | cytosol | 1.3.1.10, 1.3.1.104, 1.3.1.39 | JH815518_1_132 | -
b-ketoacyl synthetase (Iso-C14:0) | 12 H+ + 8 NADPH + 4 Malonyl-acyl-carrierprotein- + Iso-C6:0 ACP -> 4 H2O + 8 NADP + 4 CO2 + 4 ACP + Iso-C14:0 ACP | cytosol | 2.3.1.179, 2.3.1.41 | JH815513_1_288 | -
b-ketoacyl synthetase (Iso-C15:0) | 12 H+ + 8 NADPH + 4 Malonyl-acyl-carrierprotein- + Iso-C7:0 ACP -> 4 H2O + 8 NADP + 4 CO2 + 4 ACP + iso-C15:0 ACP | cytosol | 2.3.1.179, 2.3.1.41 | JH815513_1_288 | -
b-ketoacyl synthetase (C15:0) | 15 H+ + 10 NADPH + 5 Malonyl-acyl-carrierprotein- + Fatty Acid (n-C5:0 ACP) -> 5 H2O + 10 NADP + 5 CO2 + 5 ACP + pentadecanoyl-ACP (n-C15:0ACP) | cytosol | 2.3.1.179, 2.3.1.41 | JH815513_1_288 | -
b-ketoacyl synthetase (Iso-C16:0) | 15 H+ + 10 NADPH + 5 Malonyl-acyl-carrierprotein- + Iso-C6:0 ACP -> 5 H2O + 10 NADP + 5 CO2 + 5 ACP + Iso-C16:0 ACP | cytosol | 2.3.1.179, 2.3.1.41 | JH815513_1_288 | -
b-ketoacyl synthetase (C17:0) | 18 H+ + 12 NADPH + 6 Malonyl-acyl-carrierprotein- + Fatty Acid (n-C5:0 ACP) -> 6 H2O + 12 NADP + 6 CO2 + 6 ACP + heptadecanoyl-ACP (n-C17:0ACP) | cytosol | 2.3.1.179, 2.3.1.41 | JH815513_1_288 | -

Genes: JH815513_1_159, JH815513_1_61, JH815513_1_62, JH815514_1_201, JH815514_1_47, JH815518_1_132, JH815513_1_290, JH815513_1_288, JH815513_1_292